One subsystem of Lactobacillus vaginalis DSM 5837 = ATCC 49540 (Tjmoutinho/Lactobacillus), a genome-scale metabolic model of Limosilactobacillus vaginalis DSM 5837 = ATCC 49540: 3 reactions and 3 genes.
The model file names no subsystems; reactions are grouped by the subsystem or pathway that their identifiers have in BiGG, VMH, KEGG or MetaCyc, so a group may be only a fragment of its pathway.

1. rxn07680, EC 1.1.1.211, 1.1.1.35
   NAD + 3-Hydroxy-OPC8-CoA ⇌ NADH + H+ + 3-Oxo-OPC8-CoA  (cytosol)
   Genes: 1423814_._6_._peg_._145 or 1423814_._6_._peg_._674 or 1423814_._6_._peg_._675

2. rxn07688, EC 1.1.1.211, 1.1.1.35
   NAD + 3-Hydroxy-OPC4-CoA ⇌ NADH + H+ + 3-Oxo-OPC4-CoA  (cytosol)
   Genes: 1423814_._6_._peg_._145 or 1423814_._6_._peg_._674 or 1423814_._6_._peg_._675

3. rxn07684, EC 1.1.1.211, 1.1.1.35
   NAD + 3-Hydroxy-OPC6-CoA ⇌ NADH + H+ + 3-Oxo-OPC6-CoA  (cytosol)
   Genes: 1423814_._6_._peg_._145 or 1423814_._6_._peg_._674 or 1423814_._6_._peg_._675

Subsystem: alpha-Linolenic acid metabolism